Purine metabolism in Lactiplantibacillus plantarum
Subsystem of Lactobacillus plantarum strain RI-086 (Tjmoutinho/Lactobacillus), a genome-scale metabolic model of Lactiplantibacillus plantarum. It holds 49 reactions and 40 genes.
The model file names no subsystems; reactions are grouped by the subsystem or pathway that their identifiers have in BiGG, VMH, KEGG or MetaCyc, so a group may be only a fragment of its pathway.

1. ATP phosphohydrolase (protein-secreting), EC 3.6.1.15, 3.6.1.3, 3.6.1.5
   H2O + ATP → ADP + Phosphate + H+  (cytosol)
   Genes: 1590_._367_._peg_._2238 or 1590_._367_._peg_._407

2. ATP:adenylylsulfate 3'-phosphotransferase, EC 2.7.1.25
   ATP + APS ⇌ ADP + 3-phosphoadenylylsulfate + H+  (cytosol)
   Genes: 1590_._367_._peg_._485

3. guanosine-3',5'-bis(diphosphate) 3'-diphosphohydrolase, EC 3.1.7.2
   H2O + Guanosine 3',5'-bis(diphosphate) → PPi + GDP  (cytosol)
   Genes: 1590_._367_._peg_._2625

4. ATP:AMP phosphotransferase, EC 2.7.4.3
   ATP + AMP + H+ ⇌ 2 ADP  (cytosol)
   Genes: 1590_._367_._peg_._830

5. 2'-Deoxyguanosine 5'-triphosphate:oxydized-thioredoxin 2'-oxidoreductase, EC 1.17.4.2
   GTP + trdrd → H2O + dGTP + trdox  (cytosol)
   Genes: 1590_._367_._peg_._1844

6. ATP:dGDP phosphotransferase, EC 2.7.4.6
   ATP + dGDP ⇌ ADP + dGTP  (cytosol)
   Genes: 1590_._367_._peg_._1008

7. ATP:deoxyguanosine 5'-phosphotransferase, EC 2.7.1.113
   ATP + Deoxyguanosine ⇌ ADP + H+ + dGMP  (cytosol)
   Genes: ((1590_._367_._peg_._2828 or 1590_._367_._peg_._796) and (1590_._367_._peg_._2828 or 1590_._367_._peg_._796)) or (1590_._367_._peg_._2828 or 1590_._367_._peg_._796)

8. ATP:(d)GMP phosphotransferase, EC 2.7.4.12, 2.7.4.8
   ATP + H+ + dGMP ⇌ ADP + dGDP  (cytosol)
   Genes: 1590_._367_._peg_._1414 or 1590_._367_._peg_._1414

9. Adenosine ribohydrolase, EC 3.2.2.1, 3.2.2.7, 3.2.2.8
   H2O + Adenosine ⇌ D-Ribose + Adenine  (cytosol)
   Genes: 1590_._367_._peg_._2565

10. Xanthosine ribohydrolase, EC 3.2.2.1, 3.2.2.8
   H2O + Xanthosine ⇌ D-Ribose + XAN  (cytosol)
   Genes: 1590_._367_._peg_._2565

11. Inosine ribohydrolase, EC 3.2.2.1, 3.2.2.2, 3.2.2.8
   H2O + Inosine ⇌ D-Ribose + HYXN  (cytosol)
   Genes: 1590_._367_._peg_._2565

12. Guanosine ribohydrolase, EC 3.2.2.1, 3.2.2.8
   H2O + Guanosine ⇌ D-Ribose + Guanine  (cytosol)
   Genes: 1590_._367_._peg_._2565

13. GMP:diphosphate 5-phospho-alpha-D-ribosyltransferase, EC 2.4.2.22, 2.4.2.7, 2.4.2.8
   PRPP + Guanine → PPi + H+ + GMP  (cytosol)
   Genes: 1590_._367_._peg_._2395

14. inosine-5'-phosphate:NADP+ oxidoreductase (aminating), EC 1.6.6.8, 1.7.1.7
   NADPH + 2 H+ + GMP → NADP + NH3 + IMP  (cytosol)
   Genes: 1590_._367_._peg_._45

15. IMP:L-aspartate ligase (GDP-forming), EC 6.3.4.4
   GTP + L-Aspartate + IMP → Phosphate + GDP + 2 H+ + Adenylosuccinate  (cytosol)
   Genes: 1590_._367_._peg_._46

16. N6-(1,2-dicarboxyethyl)AMP AMP-lyase (fumarate-forming), EC 4.3.2.2
   Adenylosuccinate ⇌ AMP + Fumarate  (cytosol)
   Genes: 1590_._367_._peg_._47 or 1590_._367_._peg_._47

17. 1-(5'-Phosphoribosyl)-5-amino-4-(N-succinocarboxamide)-imidazole AMP-lyase, EC 4.3.2.2
   SAICAR ⇌ H+ + Fumarate + AICAR  (cytosol)
   Genes: 1590_._367_._peg_._47 or 1590_._367_._peg_._47

18. 10-Formyltetrahydrofolate:5'-phosphoribosyl-5-amino-4-imidazolecarboxamide formyltransferase, EC 2.1.2.3
   10-Formyltetrahydrofolate + AICAR ⇌ Tetrahydrofolate + FAICAR  (cytosol)
   Genes: 1590_._367_._peg_._327 and 1590_._367_._peg_._327

19. 10-Formyltetrahydrofolate:5'-phosphoribosylglycinamide formyltransferase, EC 2.1.2.2
   10-Formyltetrahydrofolate + GAR ⇌ H+ + Tetrahydrofolate + N-Formyl-GAR  (cytosol)
   Genes: 1590_._367_._peg_._328 or 1590_._367_._peg_._328

20. 5'-Phosphoribosylformylglycinamide:L-glutamine amido-ligase (ADP-forming), EC 6.3.5.3
   H2O + ATP + L-Glutamine + N-Formyl-GAR → ADP + Phosphate + L-Glutamate + H+ + 5'-Phosphoribosylformylglycinamidine  (cytosol)
   Genes: 1590_._367_._peg_._331 and 1590_._367_._peg_._332 and 1590_._367_._peg_._333

21. 2-(Formamido)-N1-(5-phosphoribosyl)acetamidine cyclo-ligase (ADP-forming), EC 6.3.3.1
   ATP + 5'-Phosphoribosylformylglycinamidine ⇌ ADP + Phosphate + H+ + AIR  (cytosol)
   Genes: 1590_._367_._peg_._329 or 1590_._367_._peg_._329

22. IMP 1,2-hydrolase (decyclizing), EC 2.1.2.3, 3.5.4.10
   H2O + IMP ⇌ FAICAR  (cytosol)
   Genes: 1590_._367_._peg_._327 and 1590_._367_._peg_._327

23. IMP:NAD+ oxidoreductase, EC 1.1.1.205
   H2O + NAD + IMP ⇌ NADH + H+ + XMP  (cytosol)
   Genes: 1590_._367_._peg_._102

24. ATP:GMP phosphotransferase, EC 2.7.4.8
   ATP + H+ + GMP ⇌ ADP + GDP  (cytosol)
   Genes: 1590_._367_._peg_._1414 or 1590_._367_._peg_._1414

25. Guanine aminohydrolase, EC 3.5.4.3
   H2O + H+ + Guanine → NH3 + XAN  (cytosol)
   Genes: 1590_._367_._peg_._3034

26. XMP:pyrophosphate phosphoribosyltransferase, EC 2.4.2.22, 2.4.2.8
   PRPP + XAN → PPi + H+ + XMP  (cytosol)
   Genes: 1590_._367_._peg_._2395 or 1590_._367_._peg_._1748

27. IMP:diphosphate phospho-D-ribosyltransferase, EC 2.4.2.8
   PRPP + HYXN → PPi + H+ + IMP  (cytosol)
   Genes: 1590_._367_._peg_._2395

28. Adenine aminohydrolase, EC 3.5.4.2
   H2O + H+ + Adenine → NH3 + HYXN  (cytosol)
   Genes: 1590_._367_._peg_._1691

29. AMP:diphosphate phospho-D-ribosyltransferase, EC 2.4.2.7, 2.4.2.8
   PRPP + Adenine → PPi + AMP + H+  (cytosol)
   Genes: 1590_._367_._peg_._2243 or 1590_._367_._peg_._2694

30. 5-phosphoribosylamine:diphosphate phospho-alpha-D-ribosyltransferase (glutamate-amidating), EC 2.4.2.14
   H2O + L-Glutamine + PRPP → PPi + L-Glutamate + H+ + 5-Phosphoribosylamine  (cytosol)
   Genes: 1590_._367_._peg_._330 or 1590_._367_._peg_._1451

31. 5-Phospho-D-ribosylamine:glycine ligase (ADP-forming), EC 6.3.4.13
   ATP + Glycine + 5-Phosphoribosylamine → ADP + Phosphate + H+ + GAR  (cytosol)
   Genes: 1590_._367_._peg_._326

32. ATP:GDP phosphotransferase, EC 2.7.4.6
   ATP + GDP ⇌ ADP + GTP  (cytosol)
   Genes: 1590_._367_._peg_._1008

33. 1-(5-Phosphoribosyl)-5-amino-4-carboxyimidazole:L-aspartate ligase (ADP-forming), EC 6.3.2.6
   ATP + L-Aspartate + 5'-Phosphoribosyl-4-carboxy-5-aminoimidazole → ADP + Phosphate + H+ + SAICAR  (cytosol)
   Genes: 1590_._367_._peg_._334 or 1590_._367_._peg_._329

34. ATP:IDP phosphotransferase, EC 2.7.4.6
   ATP + IDP ⇌ ADP + ITP  (cytosol)
   Genes: 1590_._367_._peg_._1008

35. ADPribose ribophosphohydrolase, EC 3.6.1.-, 3.6.1.13, 3.6.1.21
   H2O + ADPribose → AMP + 2 H+ + ribose-5-phosphate  (cytosol)
   Genes: 1590_._367_._peg_._2777

36. ATP:deoxyadenosine 5'-phosphotransferase, EC 2.7.1.76
   ATP + Deoxyadenosine ⇌ ADP + H+ + dAMP  (cytosol)
   Genes: (1590_._367_._peg_._2828 or 1590_._367_._peg_._796) and (1590_._367_._peg_._2828 or 1590_._367_._peg_._796)

37. ATP:dAMP phosphotransferase, EC 2.7.4.11, 2.7.4.3
   ATP + H+ + dAMP ⇌ ADP + dADP  (cytosol)
   Genes: 1590_._367_._peg_._830

38. ATP:dADP phosphotransferase, EC 2.7.4.6
   ATP + dADP ⇌ ADP + dATP  (cytosol)
   Genes: 1590_._367_._peg_._1008

39. 2'-Deoxyadenosine 5'-diphosphate:oxidized-thioredoxin 2'-oxidoreductase, EC 1.17.4.1
   ADP + trdrd → H2O + dADP + trdox  (cytosol)
   Genes: 1590_._367_._peg_._291 and 1590_._367_._peg_._717 and 1590_._367_._peg_._718

40. ATP:GTP 3'-diphosphotransferase, EC 2.7.6.5
   ATP + GTP ⇌ AMP + 2 H+ + Guanosine 5'-triphosphate,3'-diphosphate  (cytosol)
   Genes: 1590_._367_._peg_._2625 or (1590_._367_._peg_._2809 or 1590_._367_._peg_._952)

41. 2',3'-Cyclic AMP 3'-nucleotidohydrolase, EC 3.1.4.16
   H2O + 2',3'-Cyclic AMP → H+ + 3'-AMP  (cytosol)
   Genes: 1590_._367_._peg_._2501

42. 2',3'-Cyclic GMP 3'-nucleotidohydrolase, EC 3.1.4.16
   H2O + 2',3'-Cyclic GMP → H+ + Gp  (cytosol)
   Genes: 1590_._367_._peg_._2501

43. ATP:adenosine 5'-phosphotransferase, EC 2.7.1.20, 2.7.1.74
   ATP + Adenosine ⇌ ADP + AMP + H+  (cytosol)
   Genes: 1590_._367_._peg_._593

44. 2'-Deoxyguanosine 5'-diphosphate:oxidized-thioredoxin 2'-oxidoreductase, EC 1.17.4.1
   GDP + trdrd → H2O + dGDP + trdox  (cytosol)
   Genes: 1590_._367_._peg_._291 and 1590_._367_._peg_._717 and 1590_._367_._peg_._718

45. 5-Hydroxyisourate amidohydrolase, EC 3.5.2.17
   H2O + 5-Hydroxyisourate → H+ + 5-Hydroxy-2-oxo-4-ureido-2,5-dihydro-1H-imidazole-5-carboxylate  (cytosol)
   Genes: 1590_._367_._peg_._314

46. rxn04457
   5-Hydroxy-2-oxo-4-ureido-2,5-dihydro-1H-imidazole-5-carboxylate → CO2 + (R)-Allantoin  (cytosol)

47. Deoxyadenosine aminohydrolase, EC 3.5.4.4
   H2O + H+ + Deoxyadenosine → NH3 + Deoxyinosine  (cytosol)
   Genes: 1590_._367_._peg_._3034

48. Adenosine aminohydrolase, EC 3.5.4.4
   H2O + H+ + Adenosine → NH3 + Inosine  (cytosol)
   Genes: 1590_._367_._peg_._3034

49. 2'-Deoxyadenosine 5'-triphosphate:oxydized-thioredoxin 2'-oxidoreductase, EC 1.17.4.2
   ATP + trdrd → H2O + dATP + trdox  (cytosol)
   Genes: 1590_._367_._peg_._1844